Organism: Saccharomyces cerevisiae S288C
Source: YMDB

## Proteins
Probable 1-acyl-sn-glycerol-3-phosphate acyltransferase (SLC1, YDL052C, P33333); Glycerol-3-phosphate O-acyltransferase 1 (GPT1, YBL011W, P32784); Glycerol-3-phosphate O-acyltransferase 2 (GPT2, YKR067W, P36148); Lysophospholipid acyltransferase (ALE1, YOR175C, Q08548); CDP-diacylglycerol--glycerol-3-phosphate 3-phosphatidyltransferase (PGS1, YCL004W, P25578); Phosphatidate cytidylyltransferase (CDS1, YBR029C, P38221); Cardiolipin synthase (CRD1, YDL142C, Q07560); Lipase 5 (TGL5, YOR081C, Q12043); Lipase 4 (TGL4, YKR089C, P36165); Phosphatidylglycerophosphatase GEP4, mitochondrial (GEP4, YHR100C, P38812); Taz1p (N1NWI7); Cld1p (N1P9W4); Mitochondrial distribution and morphology protein 35 (MDM35, YKL053C-A, O60200); Mitochondrial distribution and morphology protein 10 (MDM10, YAL010C, P18409); Maintenance of mitochondrial morphology protein 1 (MMM1, YLL006W, P41800); Mitochondrial distribution and morphology protein 34 (MDM34, YGL219C, P53083); Phosphatidate cytidylyltransferase, mitochondrial (TAM41, YGR046W, P53230); Protein UPS1, mitochondrial (UPS1, YLR193C, Q05776); Lysophosphatidic acid:oleoyl-CoA acyltransferase 1 (LOA1, YPR139C, Q06508); Mitochondrial distribution and morphology protein 12 (MDM12, YOL009C, Q92328)

## Metabolites
Coenzyme A; Glycerol 3-phosphate; Pyrophosphate; LPA(16:0/0:0); Cytidine triphosphate; Palmityl-CoA; Dihydroxyacetone phosphate; Cytidine monophosphate; NADPH; NADP; hexadec-2-enoyl-CoA; palmitoyl-CoA; hydron; water; phosphate; PA(16:0/16:1(9Z)); CL(10:0/14:1(9Z)/20:0/24:0); 1-MLCL(0:0/10:0/14:1(9Z)/20:0); 2-MLCL(10:0/14:1(9Z)/20:0/0:0); CDP-DG(10:0/14:1(9Z)); CDP-DG(20:0/24:0); PA(10:0/14:1(9Z)); PGP(16:0/16:0); PG(16:0/16:0); Glycerone phosphate

## Reactions of these enzymes among the pathway's metabolites
1. PA(10:0/14:1(9Z)) + Hydrogen Ion + Cytidine triphosphate => Pyrophosphate + CDP-DG(10:0/14:1(9Z)); enzyme: Phosphatidate cytidylyltransferase (CDS1), Phosphatidate cytidylyltransferase, mitochondrial (TAM41)
2. CDP-DG(10:0/14:1(9Z)) + Glycerol 3-phosphate => PGP(16:0/16:0) + Hydrogen Ion + Cytidine monophosphate; enzyme: CDP-diacylglycerol--glycerol-3-phosphate 3-phosphatidyltransferase (PGS1)
3. PGP(16:0/16:0) + water => phosphate + PG(16:0/16:0); enzyme: Phosphatidylglycerophosphatase GEP4, mitochondrial (GEP4)
4. PG(16:0/16:0) + CDP-DG(20:0/24:0) => Cytidine monophosphate + Hydrogen Ion + CL(10:0/14:1(9Z)/20:0/24:0); enzyme: Cardiolipin synthase (CRD1)
5. CL(10:0/14:1(9Z)/20:0/24:0) => 1-MLCL(0:0/10:0/14:1(9Z)/20:0); enzyme: Cld1p (N1P9W4)
6. 2-MLCL(10:0/14:1(9Z)/20:0/0:0) => CL(10:0/14:1(9Z)/20:0/24:0); enzyme: Taz1p (N1NWI7)

Pathway: Cardiolipin Biosynthesis CL(10:0/14:1(9Z)/20:0/24:0) (PW004674)